Cardiolipin Biosynthesis CL(13:0/19:0/23:0/a-25:0) (SMP0622904)

Organism: Rattus norvegicus
Category: Metabolite Pathway / Metabolic
Propagated by homology from SMP0195761

Description:
Cardiolipin (CL) is an important component of the inner mitochondrial membrane where it constitutes about 20% of the total lipid composition. It is essential for the optimal function of numerous enzymes that are involved in mitochondrial energy metabolism (Wikipedia). Cardiolipin biosynthesis occurs mainly in the mitochondria, but there also exists an alternative synthesis route for CDP-diacylglycerol that takes place in the endoplasmic reticulum. This second route may supplement this pathway. All membrane-localized enzymes are coloured dark green in the image. First, dihydroxyacetone phosphate (or glycerone phosphate) from glycolysis is used by the cytosolic enzyme glycerol-3-phosphate dehydrogenase [NAD(+)] to synthesize sn-glycerol 3-phosphate. Second, the mitochondrial outer membrane enzyme glycerol-3-phosphate acyltransferase esterifies an acyl-group to the sn-1 position of sn-glycerol 3-phosphate to form 1-acyl-sn-glycerol 3-phosphate (lysophosphatidic acid or LPA). Third, the enzyme 1-acyl-sn-glycerol-3-phosphate acyltransferase converts LPA into phosphatidic acid (PA or 1,2-diacyl-sn-glycerol 3-phosphate) by esterifying an acyl-group to the sn-2 position of the glycerol backbone. PA is then transferred to the inner mitochondrial membrane to continue cardiolipin synthesis. Fourth, magnesium-dependent phosphatidate cytidylyltransferase catalyzes the conversion of PA into CDP-diacylglycerol. Fifth, CDP-diacylglycerol--glycerol-3-phosphate 3-phosphatidyltransferase synthesizes phosphatidylglycerophosphate (PGP). Sixth, phosphatidylglycerophosphatase and protein-tyrosine phosphatase dephosphorylates PGP to form phosphatidylglycerol (PG). Last, cardiolipin synthase catalyzes the synthesis of cardiolipin by transferring a phosphatidyl group from a second CDP-diacylglycerol to PG. It requires a divalent metal cation cofactor.

References:
PMID 15057822, PMID 22673903, PMID 15489334, PMID 15632090